One subsystem of EMBL GEMs Micromonospora aurantiaca ATCC 27029, a genome-scale metabolic model of Micromonospora aurantiaca ATCC 27029: 4 reactions and 9 genes.
The model file names no subsystems; reactions are grouped by the subsystem or pathway that their identifiers have in BiGG, VMH, KEGG or MetaCyc, so a group may be only a fragment of its pathway.

1. Fumarate reductase / succinate dehydrogenase (irreversible) (periplasmic, membrane potential dissipating)
   Menaquinone 8 [cytosol] + Succinate [cytosol] + 2 H+ [periplasm] => Fumarate [cytosol] + 2 H+ [cytosol] + Menaquinol 8 [cytosol]
   Genes: WP_013285329.1 and WP_013285330.1 and WP_082171209.1

2. Isobutyryl-CoA mutase, EC 5.4.99.13
   Butanoyl-CoA <=> Isobutyryl-CoA  (cytosol)
   Genes: WP_013284013.1 and WP_013288515.1

3. Inositol 2-dehydrogenase, EC 1.1.1.18
   Myo-Inositol + Nicotinamide adenine dinucleotide => H+ + Nicotinamide adenine dinucleotide - reduced + 2-Inosose  (cytosol)
   Genes: WP_013285263.1 or WP_013285773.1 or WP_013286698.1

4. Pyruvate,phosphate dikinase., EC 2.7.9.1
   ATP + Phosphate + Pyruvate => AMP + H+ + Phosphoenolpyruvate + Diphosphate  (cytosol)
   Genes: WP_013287935.1

Subsystem: Central Metabolism